iJL197 (jclachance/iJL208): Glycolysis/Gluconeogenesis
Organism: an organism or community that the file does not name
12 reactions and 15 genes.

- ATP + Dihydroxyacetone → ADP + Dihydroxyacetone phosphate + H+ in the cytosol. dihydroxyacetone kinase (EC 2.7.1.29), encoded by Mfl229. Closed in the default model.
- D-Fructose 1,6-bisphosphate ⇌ Dihydroxyacetone phosphate + Glyceraldehyde 3-phosphate in the cytosol. fructose-bisphosphate aldolase (EC 4.1.2.13), encoded by Mfl644.
- Dihydroxyacetone phosphate ⇌ Glyceraldehyde 3-phosphate in the cytosol. triose-phosphate isomerase (EC 5.3.1.1), encoded by tpiA.
- Glyceraldehyde 3-phosphate + Nicotinamide adenine dinucleotide + Phosphate ⇌ 3-Phospho-D-glyceroyl phosphate + H+ + Nicotinamide adenine dinucleotide - reduced in the cytosol. glyceraldehyde-3-phosphate dehydrogenase (EC 1.2.1.12, 1.2.1.59), encoded by Mfl578.
- 3-Phospho-D-glycerate + ATP ⇌ 3-Phospho-D-glyceroyl phosphate + ADP in the cytosol. phosphoglycerate kinase (EC 2.7.2.3), encoded by pgk.
- Glyceraldehyde 3-phosphate + H2O + Nicotinamide adenine dinucleotide phosphate ⇌ 3-Phospho-D-glycerate + 2 H+ + Nicotinamide adenine dinucleotide phosphate - reduced in the cytosol. glyceraldehyde-3-phosphate dehydrogenase (NADP), encoded by putA.
- D-Glycerate 2-phosphate ⇌ 3-Phospho-D-glycerate in the cytosol. phosphoglycerate mutase (EC 5.4.2.1, 5.4.2.11, 5.4.2.12), encoded by Mfl502.
- D-Glycerate 2-phosphate ⇌ H2O + Phosphoenolpyruvate in the cytosol. enolase (EC 4.2.1.11), encoded by eno.
- ATP + D-Glucose → ADP + D-Glucose 6-phosphate + H+ in the cytosol. hexokinase (D-glucose:ATP) (EC 2.7.1.1, 2.7.1.2), encoded by Mfl497.
- D-Glucose 6-phosphate ⇌ D-Fructose 6-phosphate in the cytosol. glucose-6-phosphate isomerase (EC 5.3.1.9), encoded by pgi.
- ATP + D-Fructose 6-phosphate → ADP + D-Fructose 1,6-bisphosphate + H+ in the cytosol. phosphofructokinase (EC 2.7.1.11), encoded by pfkA.
- Coenzyme A + Nicotinamide adenine dinucleotide + Pyruvate → Acetyl-CoA + CO2 + Nicotinamide adenine dinucleotide - reduced in the cytosol. pyruvate dehydrogenase (EC 1.2.1, 1.2.1.51, 1.2.4.1), encoded by Mfl041 and Mfl042 and (Mfl039 and Mfl040).